Pathway: Biosynthesis of cofactors - Synechococcus sp. WH 7803 (part 2 of 2)
KEGG pathway syx01240
Organism: Synechococcus sp. WH 7803 (Prokaryotes > Bacteria > Cyanobacteriota > Synechococcus)
The steps and any description are KEGG's general ones. This genome's genes are matched to them by orthology.

Riboflavin biosynthesis, plants and bacteria, GTP => riboflavin/FMN/FAD (module M00125, partly present)
(1) GTP => 2,5-Diamino-6-(5-phospho-D-ribosylamino)pyrimidin-4(3H)-one. GTP + 4 H2O <=> Formate + 2,5-Diamino-6-(5-phospho-D-ribosylamino)pyrimidin-4(3H)-one + 2 Orthophosphate (R00425, EC 3.5.4.25). Catalysed by 3,4-dihydroxy 2-butanone 4-phosphate synthase / GTP cyclohydrolase II: ribA (SynWH7803_1252).
(2) 2,5-Diamino-6-(5-phospho-D-ribosylamino)pyrimidin-4(3H)-one => 5-Amino-6-(5'-phosphoribosylamino)uracil. 2,5-Diamino-6-(5-phospho-D-ribosylamino)pyrimidin-4(3H)-one + H2O <=> 5-Amino-6-(5'-phosphoribosylamino)uracil + Ammonia (R03459, EC 3.5.4.26). Catalysed by diaminohydroxyphosphoribosylaminopyrimidine deaminase / 5-amino-6-(5-phosphoribosylamino)uracil reductase: ribD (SynWH7803_1692).
(3) 5-Amino-6-(5'-phosphoribosylamino)uracil => 5-Amino-6-(5'-phospho-D-ribitylamino)uracil. 5-Amino-6-(5'-phospho-D-ribitylamino)uracil + NADP+ <=> 5-Amino-6-(5'-phosphoribosylamino)uracil + NADPH + H+ (R03458, EC 1.1.1.193). Catalysed by diaminohydroxyphosphoribosylaminopyrimidine deaminase / 5-amino-6-(5-phosphoribosylamino)uracil reductase: ribD.
(4) 5-Amino-6-(5'-phospho-D-ribitylamino)uracil => 5-Amino-6-(1-D-ribitylamino)uracil. Reaction R07280. No gene is listed for this step.
(5) New starting compound: D-Ribulose 5-phosphate => L-3,4-Dihydroxybutan-2-one 4-phosphate. D-Ribulose 5-phosphate <=> L-3,4-Dihydroxybutan-2-one 4-phosphate + Formate (R07281, EC 4.1.99.12). Catalysed by 3,4-dihydroxy 2-butanone 4-phosphate synthase / GTP cyclohydrolase II: ribA.
(6) 5-Amino-6-(1-D-ribitylamino)uracil + L-3,4-Dihydroxybutan-2-one 4-phosphate => 6,7-Dimethyl-8-(D-ribityl)lumazine. 5-Amino-6-(1-D-ribitylamino)uracil + L-3,4-Dihydroxybutan-2-one 4-phosphate <=> 6,7-Dimethyl-8-(D-ribityl)lumazine + 2 H2O + Orthophosphate (R04457, EC 2.5.1.78). Catalysed by 6,7-dimethyl-8-ribityllumazine synthase: ribH (SynWH7803_0088).
(7) 6,7-Dimethyl-8-(D-ribityl)lumazine => Riboflavin. 2 6,7-Dimethyl-8-(D-ribityl)lumazine <=> Riboflavin + 5-Amino-6-(1-D-ribitylamino)uracil (R00066, EC 2.5.1.9). Catalysed by riboflavin synthase: ribE (SynWH7803_1876).
(8) Riboflavin => FMN. ATP + Riboflavin <=> ADP + FMN (R00549, EC 2.7.1.26). Catalysed by riboflavin kinase / FMN adenylyltransferase: ribF (SynWH7803_1715).
(9) FMN => FAD. ATP + FMN <=> Diphosphate + FAD (R00161, EC 2.7.7.2). Catalysed by riboflavin kinase / FMN adenylyltransferase: ribF.

Cobalamin biosynthesis, cobyrinate a,c-diamide => cobalamin (module M00122, partly present)
(1) Cob(II)yrinate a,c diamide => Adenosyl cobyrinate a,c diamide. 2 ATP + 2 Cob(II)yrinate a,c diamide + [Reduced NADPH---hemoprotein reductase] <=> 2 Triphosphate + 2 Adenosyl cobyrinate a,c diamide + [Oxidized NADPH---hemoprotein reductase] (R12184, EC 2.5.1.17). Catalysed by cob(I)alamin adenosyltransferase: cobA (SynWH7803_0321); cob(I)alamin adenosyltransferase: SynWH7803_0449, cobO (SynWH7803_0641).
(2) Adenosyl cobyrinate a,c diamide => Adenosyl cobyrinate hexaamide. Adenosyl cobyrinate a,c diamide + 4 L-Glutamine + 4 ATP + 4 H2O <=> Adenosyl cobyrinate hexaamide + 4 L-Glutamate + 4 Orthophosphate + 4 ADP (R05225, EC 6.3.5.10). Catalysed by adenosylcobyric acid synthase: cobQ (SynWH7803_1658).
(3) Adenosyl cobyrinate hexaamide => Adenosyl cobinamide. ATP + Adenosyl cobyrinate hexaamide + (R)-1-Aminopropan-2-ol <=> ADP + Orthophosphate + Adenosyl cobinamide (R07302, EC 6.3.1.10). Catalysed by adenosylcobinamide-phosphate synthase: cobD_cbiB (SynWH7803_1766).
(4) Adenosyl cobinamide => Adenosyl cobinamide phosphate. Adenosyl cobinamide + ATP <=> Adenosyl cobinamide phosphate + ADP (R05221, EC 2.7.1.156). Catalysed by adenosylcobinamide kinase / adenosylcobinamide-phosphate guanylyltransferase: cobU (SynWH7803_1122). Alternatively: Adenosyl cobinamide + GTP <=> Adenosyl cobinamide phosphate + GDP (R06558, EC 2.7.1.156). Catalysed by adenosylcobinamide kinase / adenosylcobinamide-phosphate guanylyltransferase: cobU.
  Alternative to steps 3-4: Adenosyl cobyrinate hexaamide => Adenosyl cobinamide phosphate. Adenosyl cobyrinate hexaamide + D-1-Aminopropan-2-ol O-phosphate + ATP <=> Adenosyl cobinamide phosphate + ADP + Orthophosphate (R06529, EC 6.3.1.10). Catalysed by adenosylcobinamide-phosphate synthase: cobD_cbiB.
(5) Adenosyl cobinamide phosphate => Adenosine-GDP-cobinamide. Adenosyl cobinamide phosphate + GTP <=> Adenosine-GDP-cobinamide + Diphosphate (R05222, EC 2.7.7.62). Catalysed by adenosylcobinamide kinase / adenosylcobinamide-phosphate guanylyltransferase: cobU.
(6) New starting compound: Dimethylbenzimidazole => N1-(5-Phospho-alpha-D-ribosyl)-5,6-dimethylbenzimidazole. Reaction R04148. No gene is listed for this step.
(7) N1-(5-Phospho-alpha-D-ribosyl)-5,6-dimethylbenzimidazole => alpha-Ribazole. Reaction R04594. No gene is listed for this step.
(8) Adenosine-GDP-cobinamide + alpha-Ribazole => Cobamide coenzyme. Cobamide coenzyme + GMP <=> Adenosine-GDP-cobinamide + alpha-Ribazole (R05223, EC 2.7.8.26). Catalysed by adenosylcobinamide-GDP ribazoletransferase: cobS (SynWH7803_0289).

De novo pyrimidine biosynthesis, glutamine (+ PRPP) => UMP (module M00051, partly present)
(1) L-Glutamine => Carbamoyl phosphate. 2 ATP + L-Glutamine + HCO3- + H2O <=> 2 ADP + Orthophosphate + L-Glutamate + Carbamoyl phosphate (R00575, EC 6.3.5.5). Catalysed by carbamoyl-phosphate synthase large subunit: carB (SynWH7803_1429); carbamoyl-phosphate synthase small subunit: carA (SynWH7803_1061).
(2) Carbamoyl phosphate => N-Carbamoyl-L-aspartate. Carbamoyl phosphate + L-Aspartate <=> Orthophosphate + N-Carbamoyl-L-aspartate (R01397, EC 2.1.3.2). Catalysed by aspartate carbamoyltransferase catalytic subunit: pyrB (SynWH7803_0344).
(3) N-Carbamoyl-L-aspartate => (S)-Dihydroorotate. (S)-Dihydroorotate + H2O <=> N-Carbamoyl-L-aspartate (R01993, EC 3.5.2.3). Catalysed by dihydroorotase: pyrC (SynWH7803_0629), pyrC (SynWH7803_0720).
(4) (S)-Dihydroorotate => Orotate. (S)-Dihydroorotate + Quinone <=> Orotate + Hydroquinone (R01868, EC 1.3.5.2). Catalysed by dihydroorotate dehydrogenase: pyrD (SynWH7803_2368).
(5) Orotate + 5-Phospho-alpha-D-ribose 1-diphosphate => Orotidine 5'-phosphate. Orotidine 5'-phosphate + Diphosphate <=> Orotate + 5-Phospho-alpha-D-ribose 1-diphosphate (R01870, EC 2.4.2.10). Catalysed by orotate phosphoribosyltransferase: pyrE (SynWH7803_0281).
(6) Orotidine 5'-phosphate => UMP. Orotidine 5'-phosphate <=> UMP + CO2 (R00965, EC 4.1.1.23). Catalysed by orotidine-5'-phosphate decarboxylase: pyrF (SynWH7803_1942).

Thiamine biosynthesis, prokaryotes, AIR (+ DXP/glycine) => TMP/TPP (module M00895, partly present)
(1) Sulfur-carrier protein => Adenylyl-[sulfur-carrier protein]. Reaction R07459. No gene is listed for this step.
(2) Adenylyl-[sulfur-carrier protein] => Thiocarboxy-[sulfur-carrier protein]. Reaction R07461. No gene is listed for this step.
(3) New starting compound: Glycine => Iminoglycine. Glycine + Oxygen <=> Iminoglycine + Hydrogen peroxide (R07463, EC 1.4.3.19). Catalysed by glycine oxidase: SynWH7803_2386.
(4) 1-Deoxy-D-xylulose 5-phosphate + Iminoglycine + Thiocarboxy-[sulfur-carrier protein] => 2-[(2R,5Z)-2-Carboxy-4-methylthiazol-5(2H)-ylidene]ethyl phosphate. 1-Deoxy-D-xylulose 5-phosphate + Iminoglycine + Thiocarboxy-[sulfur-carrier protein] <=> 2-[(2R,5Z)-2-Carboxy-4-methylthiazol-5(2H)-ylidene]ethyl phosphate + Sulfur-carrier protein + 2 H2O (R10247, EC 2.8.1.10). Catalysed by thiazole synthase: thiG (SynWH7803_0055).
(5) 2-[(2R,5Z)-2-Carboxy-4-methylthiazol-5(2H)-ylidene]ethyl phosphate => 2-(2-Carboxy-4-methylthiazol-5-yl)ethyl phosphate. Reaction R09977. No gene is listed for this step.
(6) New starting compound: Aminoimidazole ribotide => 4-Amino-2-methyl-5-(phosphooxymethyl)pyrimidine. Aminoimidazole ribotide + S-Adenosyl-L-methionine <=> 4-Amino-2-methyl-5-(phosphooxymethyl)pyrimidine + 5'-Deoxyadenosine + L-Methionine + Formate + CO (R03472, EC 4.1.99.17). Catalysed by phosphomethylpyrimidine synthase: thiC (SynWH7803_0190).
(7) 4-Amino-2-methyl-5-(phosphooxymethyl)pyrimidine => 4-Amino-5-hydroxymethyl-2-methylpyrimidine diphosphate. Reaction R04509. No gene is listed for this step.
(8) 4-Amino-5-hydroxymethyl-2-methylpyrimidine diphosphate + 2-(2-Carboxy-4-methylthiazol-5-yl)ethyl phosphate => Thiamin monophosphate. 4-Amino-5-hydroxymethyl-2-methylpyrimidine diphosphate + 2-(2-Carboxy-4-methylthiazol-5-yl)ethyl phosphate <=> Thiamin monophosphate + Diphosphate + CO2 (R10712, EC 2.5.1.3). Catalysed by thiamine-phosphate pyrophosphorylase: thiE (SynWH7803_1716).
(9) Thiamin monophosphate => Thiamin diphosphate. ATP + Thiamin monophosphate <=> ADP + Thiamin diphosphate (R00617, EC 2.7.4.16). Catalysed by thiamine-monophosphate kinase: thiL (SynWH7803_0030).

Pyridoxal phosphate biosynthesis, erythrose-4P => pyridoxal-P (module M00124, partly present)
(1) D-Erythrose 4-phosphate <=> 4-Phospho-D-erythronate. Reaction R01825. No gene is listed for this step.
(2) 4-Phospho-D-erythronate <=> 2-Oxo-3-hydroxy-4-phosphobutanoate. Reaction R04210. No gene is listed for this step.
(3) 2-Oxo-3-hydroxy-4-phosphobutanoate <=> O-Phospho-4-hydroxy-L-threonine. Reaction R05085. No gene is listed for this step.
(4) O-Phospho-4-hydroxy-L-threonine => 2-Amino-3-oxo-4-phosphonooxybutyrate. O-Phospho-4-hydroxy-L-threonine + NAD+ <=> 2-Amino-3-oxo-4-phosphonooxybutyrate + NADH + H+ (R05681, EC 1.1.1.262). Catalysed by 4-hydroxythreonine-4-phosphate dehydrogenase: pdxA (SynWH7803_0034).
(5) 2-Amino-3-oxo-4-phosphonooxybutyrate => 3-Amino-2-oxopropyl phosphate. 2-Amino-3-oxo-4-phosphonooxybutyrate <=> 3-Amino-2-oxopropyl phosphate + CO2 (R07406, EC 1.1.1.262). Catalysed by 4-hydroxythreonine-4-phosphate dehydrogenase: pdxA.
(6) 3-Amino-2-oxopropyl phosphate => Pyridoxine phosphate. 3-Amino-2-oxopropyl phosphate + 1-Deoxy-D-xylulose 5-phosphate <=> Pyridoxine phosphate + Orthophosphate + 2 H2O (R05838, EC 2.6.99.2). Catalysed by pyridoxine 5-phosphate synthase: pdxJ (SynWH7803_1371).
(7) Pyridoxine phosphate => Pyridoxal phosphate. Pyridoxine phosphate + Oxygen <=> Hydrogen peroxide + Pyridoxal phosphate (R00278, EC 1.4.3.5). Catalysed by pyridoxamine 5'-phosphate oxidase: SynWH7803_0817.

C1-unit interconversion, prokaryotes (module M00140, partly present)
(1) Tetrahydrofolate => 5,10-Methylenetetrahydrofolate. 5,10-Methylenetetrahydrofolate + Glycine + H2O <=> Tetrahydrofolate + L-Serine (R00945, EC 2.1.2.1). Catalysed by glycine hydroxymethyltransferase: glyA (SynWH7803_0303).
(2) 5,10-Methylenetetrahydrofolate <=> 5,10-Methenyltetrahydrofolate. 5,10-Methylenetetrahydrofolate + NADP+ <=> 5,10-Methenyltetrahydrofolate + NADPH (R01220, EC 1.5.1.5). Catalysed by methylenetetrahydrofolate dehydrogenase (NADP+) / methenyltetrahydrofolate cyclohydrolase: folD (SynWH7803_1570).
(3) 5,10-Methenyltetrahydrofolate <=> 10-Formyltetrahydrofolate. 5,10-Methenyltetrahydrofolate + H2O <=> 10-Formyltetrahydrofolate + H+ (R01655, EC 3.5.4.9). Catalysed by methylenetetrahydrofolate dehydrogenase (NADP+) / methenyltetrahydrofolate cyclohydrolase: folD.
(4) 10-Formyltetrahydrofolate => Tetrahydrofolate. Reaction R00943. No gene is listed for this step.

Pantothenate biosynthesis, valine/L-aspartate => pantothenate (module M00119, partly present)
(1) L-Valine <=> 3-Methyl-2-oxobutanoic acid. L-Valine + 2-Oxoglutarate <=> 3-Methyl-2-oxobutanoic acid + L-Glutamate (R01214, EC 2.6.1.42). Catalysed by branched-chain amino acid aminotransferase: ilvE (SynWH7803_1276).
(2) 3-Methyl-2-oxobutanoic acid => 2-Dehydropantoate. 5,10-Methylenetetrahydrofolate + 3-Methyl-2-oxobutanoic acid + H2O <=> Tetrahydrofolate + 2-Dehydropantoate (R01226, EC 2.1.2.11). Catalysed by 3-methyl-2-oxobutanoate hydroxymethyltransferase: panB (SynWH7803_1760).
(3) 2-Dehydropantoate => (R)-Pantoate. Reaction R02472. No gene is listed for this step.
(4) New starting compound: L-Aspartate => beta-Alanine. Reaction R00489. No gene is listed for this step.
(5) (R)-Pantoate + beta-Alanine => Pantothenate. ATP + (R)-Pantoate + beta-Alanine <=> AMP + Diphosphate + Pantothenate (R02473, EC 6.3.2.1). Catalysed by pantoate ligase / CMP/dCMP kinase: SynWH7803_0474.

Further reactions
  Chorismate <=> 4-Hydroxybenzoate. 4-Hydroxybenzoate + Pyruvate <=> Chorismate (R01302, EC 4.1.3.40). Catalysed by chorismate lyase: SynWH7803_2422.
  4-Hydroxybenzoate + all-trans-Polyprenyl diphosphate => 4-Hydroxy-3-polyprenylbenzoate. all-trans-Polyprenyl diphosphate + 4-Hydroxybenzoate <=> 4-Hydroxy-3-polyprenylbenzoate + Diphosphate (R05000, EC 2.5.1.39). Catalysed by 4-hydroxybenzoate polyprenyltransferase: ubiA (SynWH7803_1856).
  4-Hydroxy-3-polyprenylbenzoate => 2-Polyprenylphenol. 2-Polyprenylphenol + CO2 <=> 4-Hydroxy-3-polyprenylbenzoate (R04985, EC 4.1.1.98). Catalysed by 4-hydroxy-3-polyprenylbenzoate decarboxylase: ubiD (SynWH7803_1033); flavin prenyltransferase: SynWH7803_1105.
  2-Polyprenyl-6-methoxyphenol => 2-Methoxy-6-all-trans-polyprenyl-1,4-benzoquinol. 2-Polyprenyl-6-methoxyphenol + Oxygen <=> 2-Methoxy-6-all-trans-polyprenyl-1,4-benzoquinol + H2O (R12658, EC 1.14.13.-). Catalysed by 2-octaprenyl-6-methoxyphenol hydroxylase: ubiH (SynWH7803_1442).
  Coproporphyrin III => Fe-coproporphyrin III. Fe-coproporphyrin III + 2 H+ <=> Coproporphyrin III + Fe2+ (R11329, EC 4.99.1.9). Catalysed by protoporphyrin/coproporphyrin ferrochelatase: hemH.
  D-Fructose 6-phosphate => D-Mannose 6-phosphate. D-Mannose 6-phosphate <=> D-Fructose 6-phosphate (R00772, EC 5.3.1.8). Catalysed by mannose-6-phosphate isomerase: SynWH7803_1510.
  7,8-Dihydroneopterin => 6-(Hydroxymethyl)-7,8-dihydropterin. 7,8-Dihydroneopterin <=> Glycolaldehyde + 6-(Hydroxymethyl)-7,8-dihydropterin (R03504, EC 4.1.2.25). Catalysed by 7,8-dihydroneopterin aldolase/epimerase/oxygenase: folB (SynWH7803_0765).
  6-(Hydroxymethyl)-7,8-dihydropterin => Dihydropteroate. 6-(Hydroxymethyl)-7,8-dihydropterin + 4-Aminobenzoate <=> Dihydropteroate + H2O (R03066, EC 2.5.1.15). Catalysed by dihydropteroate synthase: folP (SynWH7803_1436).
  6-Hydroxymethyl-7,8-dihydropterin diphosphate => Dihydropteroate. 6-Hydroxymethyl-7,8-dihydropterin diphosphate + 4-Aminobenzoate <=> Diphosphate + Dihydropteroate (R03067, EC 2.5.1.15). Catalysed by dihydropteroate synthase: folP.
  Dihydropteroate => Dihydrofolate. ATP + Dihydropteroate + L-Glutamate <=> ADP + Orthophosphate + Dihydrofolate (R02237, EC 6.3.2.12, 6.3.2.17). Catalysed by dihydrofolate synthase / folylpolyglutamate synthase: folC (SynWH7803_1748).
  UDP-glucose => UDP-glucuronate. UDP-glucose + H2O + 2 NAD+ <=> UDP-glucuronate + 2 NADH + 2 H+ (R00286, EC 1.1.1.22). Catalysed by UDPglucose 6-dehydrogenase: ugd (SynWH7803_0244).
  L-Gulonate => L-Gulono-1,4-lactone. L-Gulono-1,4-lactone + H2O <=> L-Gulonate (R02933, EC 3.1.1.17). Catalysed by gluconolactonase: SynWH7803_0722.
  (2R)-O-Phospho-3-sulfolactate => (2R)-3-Sulfolactate. (2R)-O-Phospho-3-sulfolactate + H2O <=> (2R)-3-Sulfolactate + Orthophosphate (R05789, EC 3.1.3.71). Catalysed by 2-phosphosulfolactate phosphatase: comB (SynWH7803_1034).
  3-Aminopropanal => beta-Alanine. 3-Aminopropanal + NAD+ + H2O <=> beta-Alanine + NADH + H+ (R00904, EC 1.2.1.3). Catalysed by aldehyde dehydrogenase (NAD+): SynWH7803_0544.
  8-Amino-7-(carboxyamino)nonanoate => Dethiobiotin. 8-Amino-7-(carboxyamino)nonanoate + ATP <=> Dethiobiotin + ADP + Orthophosphate (R12934, EC 6.3.3.3). Catalysed by dethiobiotin synthetase: bioD.
  gamma-L-Glutamyl-L-cysteine => Glutathione. ATP + gamma-L-Glutamyl-L-cysteine + Glycine <=> ADP + Orthophosphate + Glutathione (R00497, EC 6.3.2.3). Catalysed by glutathione synthase: gshB (SynWH7803_2321).
  2-Methyl-6-solanyl-1,4-benzoquinol => Plastoquinol-9. S-Adenosyl-L-methionine + 2-Methyl-6-solanyl-1,4-benzoquinol <=> S-Adenosyl-L-homocysteine + Plastoquinol-9 (R10709, EC 2.1.1.295). Catalysed by MPBQ/MSBQ methyltransferase: SynWH7803_0376.
  Chorismate => 4-Amino-4-deoxychorismate. Chorismate + L-Glutamine <=> 4-Amino-4-deoxychorismate + L-Glutamate (R01716, EC 2.6.1.85). Catalysed by para-aminobenzoate synthetase component II: pabA (SynWH7803_2329); para-aminobenzoate synthetase component I: trpE (SynWH7803_2470).
  2-Methyl-6-phytylquinol => 2,3-Dimethyl-5-phytylquinol. 2-Methyl-6-phytylquinol + S-Adenosyl-L-methionine <=> 2,3-Dimethyl-5-phytylquinol + S-Adenosyl-L-homocysteine (R07501, EC 2.1.1.295). Catalysed by MPBQ/MSBQ methyltransferase: SynWH7803_0376.
  Heme => Heme O. Heme + H2O + trans,trans-Farnesyl diphosphate <=> Heme O + Diphosphate (R07411, EC 2.5.1.141). Catalysed by heme o synthase: ctaB (SynWH7803_1869).
  Heme O => Heme A. Heme O + H2O + 2 Acceptor <=> Heme A + 2 Reduced acceptor (R07412, EC 1.17.99.9). Catalysed by heme a synthase: SynWH7803_1870.
  GTP => 7,8-Dihydroneopterin 3'-triphosphate. GTP + H2O <=> 7,8-Dihydroneopterin 3'-triphosphate + Formate (R00424, EC 3.5.4.16). Catalysed by GTP cyclohydrolase IA: folE (SynWH7803_0658).
  7,8-Dihydroneopterin 3'-triphosphate => 6-Pyruvoyltetrahydropterin. 7,8-Dihydroneopterin 3'-triphosphate <=> 6-Pyruvoyltetrahydropterin + Triphosphate (R04286, EC 4.2.3.12). Catalysed by 6-pyruvoyltetrahydropterin/6-carboxytetrahydropterin synthase: SynWH7803_0747, SynWH7803_2212.
  4-Methyl-5-(2-phosphooxyethyl)thiazole + 4-Amino-5-hydroxymethyl-2-methylpyrimidine diphosphate => Thiamin monophosphate. 4-Amino-5-hydroxymethyl-2-methylpyrimidine diphosphate + 4-Methyl-5-(2-phosphooxyethyl)thiazole <=> Diphosphate + Thiamin monophosphate (R03223, EC 2.5.1.3). Catalysed by thiamine-phosphate pyrophosphorylase: thiE.
  NAD+ => NADP+. ATP + NAD+ <=> ADP + NADP+ (R00104, EC 2.7.1.23). Catalysed by NAD+ kinase: ppnK (SynWH7803_1710), ppnK (SynWH7803_2287).
  Tetrahydrofolate <=> THF-L-glutamate. ATP + Tetrahydrofolate + L-Glutamate <=> ADP + Orthophosphate + THF-L-glutamate (R00942, EC 6.3.2.17). Catalysed by dihydrofolate synthase / folylpolyglutamate synthase: folC.
  UDP-glucuronate <=> UDP-D-galacturonate (R01385, EC 5.1.3.6). Catalysed by UDP-glucuronate 4-epimerase: SynWH7803_0245.
  Enzyme N6-(dihydrolipoyl)lysine <=> Enzyme N6-(lipoyl)lysine. Enzyme N6-(dihydrolipoyl)lysine + NAD+ <=> Enzyme N6-(lipoyl)lysine + NADH + H+ (R07618, EC 1.8.1.4). Catalysed by dihydrolipoyl dehydrogenase: lpdA (SynWH7803_1744).
  L-Methionine => S-Adenosyl-L-methionine. Orthophosphate + Diphosphate + S-Adenosyl-L-methionine <=> ATP + L-Methionine + H2O (R00177, EC 2.5.1.6). Catalysed by S-adenosylmethionine synthetase: metK (SynWH7803_0513).
  Cob(I)alamin => Cobamide coenzyme. ATP + Cob(I)alamin <=> Triphosphate + Cobamide coenzyme (R01492, EC 2.5.1.17). Catalysed by cob(I)alamin adenosyltransferase: cobA; cob(I)alamin adenosyltransferase: SynWH7803_0449, cobO.
  L-Cysteine => [Enzyme]-S-sulfanylcysteine. [Enzyme]-cysteine + L-Cysteine <=> [Enzyme]-S-sulfanylcysteine + L-Alanine (R07460, EC 2.8.1.7). Catalysed by cysteine desulfurase: nifS (SynWH7803_1263), SynWH7803_2311.
  Octanoic acid => [Lipoyl-carrier protein E2]-N6-octanoyl-L-lysine. ATP + Octanoic acid + Lipoyl-carrier protein E2 <=> [Lipoyl-carrier protein E2]-N6-octanoyl-L-lysine + AMP + Diphosphate (R12429, EC 6.3.1.20). Catalysed by lipoate---protein ligase: lplA (SynWH7803_0662).
  THF-polyglutamate <=> THF-polyglutamate. ATP + THF-polyglutamate(n) + L-Glutamate <=> ADP + Orthophosphate + THF-polyglutamate(n+1) (R04241, EC 6.3.2.17). Catalysed by dihydrofolate synthase / folylpolyglutamate synthase: folC.

Other genes on the map
  folK (SynWH7803_0259): 2-amino-4-hydroxy-6-hydroxymethyldihydropteridinepyrophosphokinase [K00950; EC 2.7.6.3]

Modules complete in this genome
  Adenine ribonucleotide biosynthesis, IMP => ADP,ATP (M00049)
  Pyrimidine ribonucleotide biosynthesis, UMP => UDP/UTP,CDP/CTP (M00052)
  NAD biosynthesis, aspartate => quinolinate => NAD (M00115)
  Coenzyme A biosynthesis, pantothenate => CoA (M00120)
  Heme biosynthesis, plants and bacteria, glutamate => heme (M00121)
  Biotin biosynthesis, pimeloyl-ACP/CoA => biotin (M00123)
  Pimeloyl-ACP biosynthesis, BioC-BioH pathway, malonyl-ACP => pimeloyl-ACP (M00572)
  Lipoic acid biosynthesis, plants and bacteria, octanoyl-ACP => dihydrolipoyl-E2/H (M00881)
  Molybdenum cofactor biosynthesis, GTP => molybdenum cofactor (M00880)
